1681.0 (lanl/friendlyNets): Glyoxylate and dicarboxylate metabolism
Organism: Bifidobacterium bifidum
4 reactions and 1 gene.
The model file names no subsystems; reactions are grouped by the subsystem or pathway that their identifiers have in BiGG, VMH, KEGG or MetaCyc, so a group may be only a fragment of its pathway.

1. 2-Phosphoglycolate phosphohydrolase (rxn00980_c0), EC 3.1.3.18
   2-Phosphoglycolate + H2O => Glycolate + Phosphate  (cytosol)
   Genes: WP_053825016.1

2. Glycolate:oxygen 2-oxidoreductase (rxn00333_c0), EC 1.1.3.15
   O2 + Glycolate => H2O2 + Glyoxalate  (cytosol)

3. glyoxylate carboxy-lyase (dimerizing; tartronate-semialdehyde-forming) (rxn00010_c0), EC 4.1.1.47
   2 Glyoxalate + H+ => CO2 + Tartronate semialdehyde  (cytosol)

4. (R)-Glycerate:NAD+ oxidoreductase (rxn01280_c0), EC 1.1.1.60
   Tartronate semialdehyde + NADH + H+ => NAD + Glycerate  (cytosol)